One subsystem of filtered-Reactions.tbl (DriesClose/Validation-PaRMMoSaHN), a genome-scale metabolic model of an organism or community that the file does not name: 3 reactions and 1 gene.

1. L-Leucine:2-oxoglutarate aminotransferase, EC 2.6.1.42
   2-Oxoglutarate + L-Leucine <=> L-Glutamate + 4MOP  (cytosol)
   Genes: KMAKEL_03075
   KEGG R01090; MetaNetX MNXR96229

2. L-Valine:2-oxoglutarate aminotransferase, EC 2.6.1.42
   2-Oxoglutarate + L-Valine <=> L-Glutamate + 3-Methyl-2-oxobutanoate  (cytosol)
   Genes: KMAKEL_03075
   KEGG R01214; MetaNetX MNXR96230

3. L-Isoleucine:2-oxoglutarate aminotransferase, EC 2.6.1.42
   2-Oxoglutarate + L-Isoleucine <=> L-Glutamate + 3MOP  (cytosol)
   Genes: KMAKEL_03075
   KEGG R02199; MetaNetX MNXR96228

Subsystem: L-valine degradation III (oxidative Stickland reaction)